334413.6 (emmamglass/PATHGENN): Pyrimidine metabolism
Organism: Finegoldia magna ATCC 29328
58 reactions and 49 genes.
The model file names no subsystems; reactions are grouped by the subsystem or pathway that their identifiers have in BiGG, VMH, KEGG or MetaCyc, so a group may be only a fragment of its pathway.
The model names genes by KEGG entries, such as ocn:CUC15_17340. These are probably homologs, not this organism's own genes.

reaction | equation | compartment | EC | gene rule | PMID
5'-Nucleotidase (Dcmp) | dCMP + H2O => Deoxycytidine + Phosphate | cytosol | 3.1.3.-, 3.1.3.5 | ocn:CUC15_17340 or nmk:CHR53_23625 or bana:BARAN1_0251 or gpa:GPA_27650 or flu:CHH17_05025 or panc:E2636_11675 | -
Deoxycytidine aminohydrolase | H2O + H+ + Deoxycytidine <=> NH3 + Deoxyuridine | cytosol | 3.5.4.14, 3.5.4.5 | fma:FMG_0735 or sagp:V193_04415 or fpr:FP2_09840 | -
deoxyuridine:orthophosphate 2-deoxy-D-ribosyltransferase | Phosphate + Deoxyuridine <=> Uracil + deoxyribose-1-phosphate | cytosol | 2.4.2.1, 2.4.2.23, 2.4.2.3 | fma:FMG_0391 or apv:Apar_0977 or glo:Glov_2578 or fma:FMG_0404 | -
Uridine:Phosphate Alpha-D-Ribosyltransferase | Phosphate + Uridine <=> Uracil + Ribose 1-phosphate | cytosol | 2.4.2.2, 2.4.2.3 | fma:FMG_0391 or glo:Glov_2578 | -
UMP diphosphorylase | Uracil + PRPP => PPi + H+ + UMP | cytosol | 2.4.2.9 | fma:FMG_1081 | -
Ump Kinase | UMP + ATP + H+ <=> ADP + UDP | cytosol | 2.7.4.14, 2.7.4.22, 2.7.4.4 | fma:FMG_0708 or fma:FMG_0828 | -
Rxnqt-4150 | H2O + UMP => Uridine + Phosphate | cytosol | 3.1.3.5 | ocn:CUC15_17340 or nmk:CHR53_23625 or bana:BARAN1_0251 or gpa:GPA_27650 or flu:CHH17_05025 or panc:E2636_11675 | -
Cytidine Deaminase | H2O + H+ + Cytidine <=> NH3 + Uridine | cytosol | 3.5.4.5 | fma:FMG_0735 or sagp:V193_04415 or fpr:FP2_09840 | -
ITP:uridine 5'-phosphotransferase | ITP + Uridine <=> H+ + IDP + UMP | cytosol | 2.7.1.48 | fma:FMG_0602 or fma:FMG_1450 | -
ITP:cytidine 5'-phosphotransferase | ITP + Cytidine <=> CMP + H+ + IDP | cytosol | 2.7.1.48 | fma:FMG_0602 or fma:FMG_1450 | -
dUTP:uridine 5'-phosphotransferase | Uridine + dUTP <=> H+ + UMP + dUDP | cytosol | 2.7.1.48 | fma:FMG_0602 or fma:FMG_1450 | -
dGTP:uridine 5'-phosphotransferase | dGTP + Uridine <=> H+ + UMP + dGDP | cytosol | 2.7.1.48 | fma:FMG_0602 or fma:FMG_1450 | -
GTP:uridine 5'-phosphotransferase | GTP + Uridine <=> GDP + H+ + UMP | cytosol | 2.7.1.48 | fma:FMG_0602 or fma:FMG_1450 | -
UTP:uridine 5'-phosphotransferase | UTP + Uridine <=> UDP + H+ + UMP | cytosol | 2.7.1.48 | fma:FMG_0602 or fma:FMG_1450 | -
dCTP:uridine 5'-phosphotransferase | Uridine + dCTP <=> H+ + UMP + dCDP | cytosol | 2.7.1.48 | fma:FMG_0602 or fma:FMG_1450 | -
dTTP:uridine 5'-phosphotransferase | Uridine + TTP <=> H+ + UMP + dTDP | cytosol | 2.7.1.48 | fma:FMG_0602 or fma:FMG_1450 | -
ATP:uridine 5'-phosphotransferase | ATP + Uridine <=> ADP + H+ + UMP | cytosol | 2.7.1.48 | fma:FMG_0602 or fma:FMG_1450 | -
dATP:uridine 5'-phosphotransferase | dATP + Uridine <=> H+ + UMP + dADP | cytosol | 2.7.1.48 | fma:FMG_0602 or fma:FMG_1450 | -
dATP:cytidine 5'-phosphotransferase | dATP + Cytidine <=> CMP + H+ + dADP | cytosol | 2.7.1.48 | fma:FMG_0602 or fma:FMG_1450 | -
dTTP:cytidine 5'-phosphotransferase | TTP + Cytidine <=> dTDP + CMP + H+ | cytosol | 2.7.1.48 | fma:FMG_0602 or fma:FMG_1450 | -
Thymidylate Kinase | ATP + H+ + dTMP <=> ADP + dTDP | cytosol | 2.7.4.12, 2.7.4.13, 2.7.4.9 | fma:FMG_1129 | -
2'-Deoxycytidine diphosphate:oxidized-thioredoxin 2'-oxidoreductase | CDP + trdrd <=> dCDP + H2O + trdox | cytosol | 1.17.4.1 | fma:FMG_1236 or fma:FMG_1316 | -
Cytidylate Kinase | ATP + H+ + dCMP <=> ADP + dCDP | cytosol | 2.7.4.14, 2.7.4.25 | fma:FMG_0828 | -
dCTP:cytidine 5'-phosphotransferase | dCTP + Cytidine <=> CMP + H+ + dCDP | cytosol | 2.7.1.48 | fma:FMG_0602 or fma:FMG_1450 | -
Thioredoxin Reductase (Nadph) | trdox + NADPH + H+ <=> trdrd + NADP | cytosol | 1.6.4.5, 1.8.1.9 | chy:CHY_0560 or cyp:PCC8801_2343 or fma:FMG_0437 or pmn:PMN2A_0758 or bts:Btus_0360 or goq:ACH46_10195 or hlc:CHINAEXTREME10590 | -
2'-Deoxyuridine 5'-diphosphate:oxidized-thioredoxin | UDP + trdrd <=> dUDP + H2O + trdox | cytosol | 1.17.4.1 | fma:FMG_1236 or fma:FMG_1316 | -
dUTP:cytidine 5'-phosphotransferase | dUTP + Cytidine <=> CMP + H+ + dUDP | cytosol | 2.7.1.48 | fma:FMG_0602 or fma:FMG_1450 | -
ATP:dUMP phosphotransferase | ATP + H+ + dUMP <=> ADP + dUDP | cytosol | 2.7.4.4, 2.7.4.9 | fma:FMG_1129 | -
2'-Deoxyuridine 5'-Triphosphate:Oxydized-Thioredoxin 2'-Oxidoreductase | CTP + trdrd <=> dCTP + H2O + trdox | cytosol | 1.17.4.2 | cace:CACET_c36640 | -
2'-Deoxyuridine 5'-Triphosphate:Oxydized-Thioredoxin 2'-Oxidoreductase | UTP + trdrd <=> H2O + dUTP + trdox | cytosol | 1.17.4.2 | cace:CACET_c36640 | -
Dutp Pyrophosphatase | dUTP + H2O => dUMP + PPi + 2 H+ | cytosol | 3.6.1.19, 3.6.1.23 | fma:FMG_0573 or fma:FMG_P0074 or fma:FMG_0760 or htq:FRZ44_51300 | -
5'-Nucleotidase (Dump) | H2O + dUMP => Deoxyuridine + Phosphate | cytosol | 3.1.3.5 | ocn:CUC15_17340 or nmk:CHR53_23625 or bana:BARAN1_0251 or gpa:GPA_27650 or flu:CHH17_05025 or panc:E2636_11675 | -
ATP:deoxyuridine 5'-phosphotransferase | ATP + Deoxyuridine <=> ADP + H+ + dUMP | cytosol | 2.7.1.21 | fma:FMG_0715 | -
Dcmp Aminohydrolase | H2O + H+ + dCMP <=> NH3 + dUMP | cytosol | 3.5.4.12 | fma:FMG_1571 | -
5,10-Methylenetetrahydrofolate,Nadph:Dump C-Methyltransferase | 5-10-Methylenetetrahydrofolate + dUMP + FADH2 <=> FAD + Tetrahydrofolate + dTMP | cytosol | 2.1.1.148 | fma:FMG_0416 | -
5'-nucleotidase (dTMP) | dTMP + H2O => Thymidine + Phosphate | cytosol | 3.1.3.35, 3.1.3.5 | ocn:CUC15_17340 or nmk:CHR53_23625 or bana:BARAN1_0251 or gpa:GPA_27650 or flu:CHH17_05025 or panc:E2636_11675 | -
ATP:thymidine 5'-phosphotransferase | Thymidine + ATP <=> dTMP + ADP + H+ | cytosol | 2.7.1.21 | fma:FMG_0715 | -
dGTP:cytidine 5'-phosphotransferase | dGTP + Cytidine <=> CMP + H+ + dGDP | cytosol | 2.7.1.48 | fma:FMG_0602 or fma:FMG_1450 | -
Cytidine-5'-Monophosphate Phosphohydrolase | CMP + H2O => Cytidine + Phosphate | cytosol | 3.1.3.5, 3.1.3.91 | ocn:CUC15_17340 or nmk:CHR53_23625 or bana:BARAN1_0251 or gpa:GPA_27650 or flu:CHH17_05025 or panc:E2636_11675 | -
Cytidine ribohydrolase | H2O + Cytidine <=> Cytosine + beta-D-Ribofuranose | cytosol | 3.2.2.-, 3.2.2.8 | str:Sterm_3626 | -
Cytidine-5'-Monophosphate Phosphoribohydrolase | H2O + CMP <=> Cytosine + alpha-D-Ribose 5-phosphate | cytosol | 3.2.2.10 | hmar:HVMH_2005 | -
UTP:cytidine 5'-phosphotransferase | UTP + Cytidine <=> UDP + CMP + H+ | cytosol | 2.7.1.48 | fma:FMG_0602 or fma:FMG_1450 | -
ATP:cytidine 5'-phosphotransferase | ATP + Cytidine <=> ADP + CMP + H+ | cytosol | 2.7.1.-, 2.7.1.213, 2.7.1.48 | fma:FMG_0602 or fma:FMG_1450 | -
GTP:cytidine 5'-phosphotransferase | GTP + Cytidine <=> GDP + CMP + H+ | cytosol | 2.7.1.-, 2.7.1.48 | fma:FMG_0602 or fma:FMG_1450 | -
CTP synthase | UTP + H2O + ATP + L-Glutamine => CTP + ADP + Phosphate + L-Glutamate + 2 H+ | cytosol | 6.3.4.2 | fma:FMG_0991 or hhm:BN341_18130 | -
Utp:Ammonia Ligase (Adp-Forming) | ATP + NH3 + UTP => ADP + Phosphate + CTP + 2 H+ | cytosol | 6.3.4.2 | fma:FMG_0991 or hhm:BN341_18130 | -
2',3'-Cyclic UMP 3'-nucleotidohydrolase | 2',3'-Cyclic UMP + H2O <=> 3'-UMP + H+ | cytosol | 3.1.4.16 | nmk:CHR53_23625 | -
3'-nucleotidase (3'-UMP) | H2O + 3'-UMP => Phosphate + Uridine | cytosol | 3.1.3.6 | nmk:CHR53_23625 | -
2',3'-Cyclic CMP 3'-nucleotidohydrolase | 2',3'-Cyclic CMP + H2O <=> 3'-CMP + H+ | cytosol | 3.1.4.16 | nmk:CHR53_23625 | -
3'-nucleotidase (3'-cMP) | H2O + 3'-CMP => Phosphate + Cytidine | cytosol | 3.1.3.6 | nmk:CHR53_23625 | -
ODCase | Orotidylic acid + H+ => CO2 + UMP | cytosol | 4.1.1.23 | fma:FMG_0723 | -
Cytidylate Kinase | ATP + CMP + H+ <=> ADP + CDP | cytosol | 2.7.4.14, 2.7.4.25 | fma:FMG_0828 | -
CARBPSYN-RXN | H2O + 2 ATP + L-Glutamine + H2CO3 => 2 ADP + Phosphate + L-Glutamate + 2 H+ + Carbamoylphosphate | cytosol | 6.3.5.5 | haxi:HAALTHF_04080n | -
ASPCARBTRANS-RXN | Carbamoylphosphate + L-Aspartate => Phosphate + H+ + N-Carbamoyl-L-aspartate | cytosol | 2.1.3.2 | fma:FMG_0720 or fma:FMG_0721 | -
Dihydroorotase | N-Carbamoyl-L-aspartate + H+ <=> S-Dihydroorotate + H2O | cytosol | 3.5.2.3 | fma:FMG_0722 | -
(S)-Dihydroorotate:Nad+ Oxidoreductase | NAD + S-Dihydroorotate <=> Orotate + NADH + H+ | cytosol | 1.3.1.14, 1.3.3.2 | fma:FMG_0725 or tsu:Tresu_2513 | -
OPRT | PPi + H+ + Orotidylic acid <=> PRPP + Orotate | cytosol | 2.4.2.10 | fma:FMG_0726 | -
3-Hydroxypropionate:Nadp+ Oxidoreductase | Hydracrylic acid + NADP <=> 3-Oxopropanoate + NADPH + H+ | cytosol | 1.1.1.-, 1.1.1.298 | mcn:Mcup_0293 | -